Butanoate metabolism - Yersinia enterocolitica subsp. palearctica 105.5R(r) (serotype:O:9)
KEGG pathway yep00650
Organism: Yersinia enterocolitica subsp. palearctica 105.5R(r) (serotype:O:9) (Prokaryotes > Bacteria > Enterobacteria > Yersinia)
Genes are placed on KEGG's reference pathway by orthology. The organism may not use every step.
Class: Metabolism > Carbohydrate metabolism

[GABA (gamma-Aminobutyrate) shunt (module M00027, partly present)]
1) L-Glutamate => 4-Aminobutanoate. L-Glutamate <=> 4-Aminobutanoate + CO2 (R00261, EC 4.1.1.15). Catalysed by glutamate decarboxylase: YE105_C3391.
2) 4-Aminobutanoate <=> Succinate semialdehyde. Reaction R01648 or R10178. No gene is listed for this step.
3) Succinate semialdehyde => Succinate. Succinate semialdehyde + NAD+ + H2O <=> Succinate + NADH + H+ (R00713, EC 1.2.1.16). Catalysed by succinate-semialdehyde dehydrogenase / glutarate-semialdehyde dehydrogenase: YE105_C3503. Alternatively: Succinate semialdehyde + NADP+ + H2O <=> Succinate + NADPH + H+ (R00714, EC 1.2.1.16, 1.2.1.79). Catalysed by succinate-semialdehyde dehydrogenase / glutarate-semialdehyde dehydrogenase: YE105_C3503.

[Further reactions]
* Succinate <=> Fumarate. Quinone + Succinate <=> Hydroquinone + Fumarate (R02164, EC 1.3.5.1). Catalysed by succinate dehydrogenase flavoprotein subunit: YE105_C1294; succinate dehydrogenase iron-sulfur subunit: YE105_C1295; succinate dehydrogenase cytochrome b subunit: YE105_C1292; succinate dehydrogenase membrane anchor subunit: YE105_C1293; succinate dehydrogenase flavoprotein subunit: YE105_C0386; succinate dehydrogenase iron-sulfur subunit: YE105_C0385; succinate dehydrogenase subunit C: YE105_C0384; succinate dehydrogenase subunit D: YE105_C0383.
* Pyruvate => Acetyl-CoA. Acetyl-CoA + Formate <=> CoA + Pyruvate (R00212, EC 2.3.1.54). Catalysed by formate C-acetyltransferase: YE105_C0367, YE105_C2592.
* Pyruvate => (S)-2-Acetolactate. (S)-2-Acetolactate + CO2 <=> 2 Pyruvate (R00226, EC 2.2.1.6). Catalysed by acetolactate synthase I/II/III large subunit: YE105_C2120, YE105_C3736, YE105_C0777, YE105_C0146; acetolactate synthase I/III small subunit: YE105_C2119, YE105_C0778; acetolactate synthase II small subunit: YE105_C0147.
* (S)-2-Acetolactate => (R)-Acetoin. (S)-2-Acetolactate <=> (R)-Acetoin + CO2 (R02948, EC 4.1.1.5). Catalysed by acetolactate decarboxylase: YE105_C3735.
* Pyruvate => Acetyl-CoA. 2 Reduced ferredoxin + Acetyl-CoA + CO2 + 2 H+ <=> 2 Oxidized ferredoxin + Pyruvate + CoA (R01196, EC 1.2.7.1). Catalysed by pyruvate-ferredoxin/flavodoxin oxidoreductase: YE105_C2086.
* Butanal => Butanoyl-CoA. Butanal + CoA + NAD+ <=> Butanoyl-CoA + NADH + H+ (R01172, EC 1.2.1.10). Catalysed by acetaldehyde dehydrogenase / alcohol dehydrogenase: YE105_C2281.
* Crotonoyl-CoA => Butanoyl-CoA. Butanoyl-CoA + NAD+ <=> Crotonoyl-CoA + NADH + H+ (R01171, EC 1.3.1.44). Catalysed by enoyl-[acyl-carrier protein] reductase / trans-2-enoyl-CoA reductase (NAD+): YE105_C3907.
* Crotonoyl-CoA <=> (S)-3-Hydroxybutanoyl-CoA. (S)-3-Hydroxybutanoyl-CoA <=> Crotonoyl-CoA + H2O (R03026, EC 4.2.1.17). Catalysed by 3-hydroxyacyl-CoA dehydrogenase / enoyl-CoA hydratase / 3-hydroxybutyryl-CoA epimerase: YE105_C2829; 3-hydroxyacyl-CoA dehydrogenase / enoyl-CoA hydratase / 3-hydroxybutyryl-CoA epimerase / enoyl-CoA isomerase: YE105_C0269.
* (S)-3-Hydroxybutanoyl-CoA <=> Acetoacetyl-CoA. (S)-3-Hydroxybutanoyl-CoA + NAD+ <=> Acetoacetyl-CoA + NADH + H+ (R01975, EC 1.1.1.35). Catalysed by 3-hydroxyacyl-CoA dehydrogenase / enoyl-CoA hydratase / 3-hydroxybutyryl-CoA epimerase: YE105_C2829; 3-hydroxyacyl-CoA dehydrogenase / enoyl-CoA hydratase / 3-hydroxybutyryl-CoA epimerase / enoyl-CoA isomerase: YE105_C0269.
* (S)-3-Hydroxybutanoyl-CoA <=> (R)-3-Hydroxybutanoyl-CoA (R03276, EC 5.1.2.3). Catalysed by 3-hydroxyacyl-CoA dehydrogenase / enoyl-CoA hydratase / 3-hydroxybutyryl-CoA epimerase: YE105_C2829; 3-hydroxyacyl-CoA dehydrogenase / enoyl-CoA hydratase / 3-hydroxybutyryl-CoA epimerase / enoyl-CoA isomerase: YE105_C0269.

[Compounds on the reference map, across all species]
Pyruvate; Acetyl-CoA; L-Glutamate; 2-Oxoglutarate; Succinate; Succinyl-CoA; Fumarate; Methanol; Butanoyl-CoA; Acetoacetate; Acetone; Succinate semialdehyde; Butanoic acid; Acetoacetyl-CoA; 4-Aminobutanoate; (S)-3-Hydroxy-3-methylglutaryl-CoA; (R)-Malate; Diacetyl; (R)-Acetoin; Crotonoyl-CoA; 4-Hydroxybutanoic acid; (R)-3-Hydroxybutanoate; (S)-3-Hydroxybutanoyl-CoA; Maleic acid; Butanal; (S)-Acetoin; Propan-2-ol; Vinylacetyl-CoA; Glutaconyl-1-CoA; Butanoylphosphate; 2-Hydroxyglutarate; (R,R)-Butane-2,3-diol; (S,S)-Butane-2,3-diol; 2-Hydroxyglutaryl-CoA; (R)-3-Hydroxybutanoyl-CoA; (R)-3-((R)-3-Hydroxybutanoyloxy)butanoate; (S)-2-Acetolactate; 1-Butanol; Poly-beta-hydroxybutyrate; 3-Butynoate; 3-Butyn-1-al; 3-Butyn-1-ol; 4-Hydroxybutyryl-CoA; Methyl acetate; meso-2,3-Butanediol; Propane; Butane

[Related pathways]
* Glycolysis / Gluconeogenesis; Citrate cycle (TCA cycle); Alanine, aspartate and glutamate metabolism; Arginine and proline metabolism; Pyruvate metabolism; Vitamin B6 metabolism
